Organism: Homo sapiens

## Associated metabolites
TG(22:5(4Z,7Z,10Z,13Z,16Z)/20:4(8Z,11Z,14Z,17Z)/22:6(4Z,7Z,10Z,13Z,16Z,19Z)) (PMID 12235169); TG(22:5(4Z,7Z,10Z,13Z,16Z)/20:4(8Z,11Z,14Z,17Z)/O-18:0) (PMID 12235169); TG(22:5(4Z,7Z,10Z,13Z,16Z)/20:5(5Z,8Z,11Z,14Z,17Z)/22:5(4Z,7Z,10Z,13Z,16Z)) (PMID 12235169); TG(22:5(4Z,7Z,10Z,13Z,16Z)/20:5(5Z,8Z,11Z,14Z,17Z)/18:3(9Z,12Z,15Z)) (PMID 12235169); TG(22:5(4Z,7Z,10Z,13Z,16Z)/20:5(5Z,8Z,11Z,14Z,17Z)/18:4(6Z,9Z,12Z,15Z)) (PMID 12235169); TG(22:5(4Z,7Z,10Z,13Z,16Z)/20:5(5Z,8Z,11Z,14Z,17Z)/20:4(8Z,11Z,14Z,17Z)) (PMID 12235169); TG(22:5(4Z,7Z,10Z,13Z,16Z)/20:5(5Z,8Z,11Z,14Z,17Z)/20:5(5Z,8Z,11Z,14Z,17Z)) (PMID 12235169); TG(22:5(4Z,7Z,10Z,13Z,16Z)/20:5(5Z,8Z,11Z,14Z,17Z)/22:5(7Z,10Z,13Z,16Z,19Z)) (PMID 12235169); TG(22:5(4Z,7Z,10Z,13Z,16Z)/20:5(5Z,8Z,11Z,14Z,17Z)/22:6(4Z,7Z,10Z,13Z,16Z,19Z)) (PMID 12235169); TG(22:5(4Z,7Z,10Z,13Z,16Z)/20:5(5Z,8Z,11Z,14Z,17Z)/O-18:0) (PMID 12235169); TG(22:5(4Z,7Z,10Z,13Z,16Z)/22:5(7Z,10Z,13Z,16Z,19Z)/22:5(4Z,7Z,10Z,13Z,16Z)) (PMID 12235169); TG(22:5(4Z,7Z,10Z,13Z,16Z)/22:5(7Z,10Z,13Z,16Z,19Z)/18:3(9Z,12Z,15Z)) (PMID 12235169); TG(22:5(4Z,7Z,10Z,13Z,16Z)/22:5(7Z,10Z,13Z,16Z,19Z)/18:4(6Z,9Z,12Z,15Z)) (PMID 12235169); TG(22:5(4Z,7Z,10Z,13Z,16Z)/22:5(7Z,10Z,13Z,16Z,19Z)/20:4(8Z,11Z,14Z,17Z)) (PMID 12235169); TG(22:5(4Z,7Z,10Z,13Z,16Z)/22:5(7Z,10Z,13Z,16Z,19Z)/20:5(5Z,8Z,11Z,14Z,17Z)) (PMID 12235169); TG(22:5(4Z,7Z,10Z,13Z,16Z)/22:5(7Z,10Z,13Z,16Z,19Z)/22:5(7Z,10Z,13Z,16Z,19Z)) (PMID 12235169); TG(22:5(4Z,7Z,10Z,13Z,16Z)/22:5(7Z,10Z,13Z,16Z,19Z)/22:6(4Z,7Z,10Z,13Z,16Z,19Z)) (PMID 12235169); TG(22:5(4Z,7Z,10Z,13Z,16Z)/22:5(7Z,10Z,13Z,16Z,19Z)/O-18:0) (PMID 12235169); TG(22:5(4Z,7Z,10Z,13Z,16Z)/22:6(4Z,7Z,10Z,13Z,16Z,19Z)/22:5(4Z,7Z,10Z,13Z,16Z)) (PMID 12235169); TG(22:5(4Z,7Z,10Z,13Z,16Z)/22:6(4Z,7Z,10Z,13Z,16Z,19Z)/18:3(9Z,12Z,15Z)) (PMID 12235169); TG(22:5(4Z,7Z,10Z,13Z,16Z)/22:6(4Z,7Z,10Z,13Z,16Z,19Z)/18:4(6Z,9Z,12Z,15Z)) (PMID 12235169); TG(22:5(4Z,7Z,10Z,13Z,16Z)/22:6(4Z,7Z,10Z,13Z,16Z,19Z)/20:4(8Z,11Z,14Z,17Z)) (PMID 12235169); TG(22:5(4Z,7Z,10Z,13Z,16Z)/22:6(4Z,7Z,10Z,13Z,16Z,19Z)/20:5(5Z,8Z,11Z,14Z,17Z)) (PMID 12235169); TG(22:5(4Z,7Z,10Z,13Z,16Z)/22:6(4Z,7Z,10Z,13Z,16Z,19Z)/22:5(7Z,10Z,13Z,16Z,19Z)) (PMID 12235169); TG(22:5(4Z,7Z,10Z,13Z,16Z)/22:6(4Z,7Z,10Z,13Z,16Z,19Z)/22:6(4Z,7Z,10Z,13Z,16Z,19Z)) (PMID 12235169); TG(22:5(4Z,7Z,10Z,13Z,16Z)/22:6(4Z,7Z,10Z,13Z,16Z,19Z)/O-18:0) (PMID 12235169); TG(22:5(4Z,7Z,10Z,13Z,16Z)/O-18:0/22:5(4Z,7Z,10Z,13Z,16Z)) (PMID 12235169); TG(22:5(4Z,7Z,10Z,13Z,16Z)/O-18:0/18:3(9Z,12Z,15Z)) (PMID 12235169); TG(22:5(4Z,7Z,10Z,13Z,16Z)/O-18:0/18:4(6Z,9Z,12Z,15Z)) (PMID 12235169); TG(22:5(4Z,7Z,10Z,13Z,16Z)/O-18:0/20:4(8Z,11Z,14Z,17Z)) (PMID 12235169); TG(22:5(4Z,7Z,10Z,13Z,16Z)/O-18:0/20:5(5Z,8Z,11Z,14Z,17Z)) (PMID 12235169); TG(22:5(4Z,7Z,10Z,13Z,16Z)/O-18:0/22:5(7Z,10Z,13Z,16Z,19Z)) (PMID 12235169); TG(22:5(4Z,7Z,10Z,13Z,16Z)/O-18:0/22:6(4Z,7Z,10Z,13Z,16Z,19Z)) (PMID 12235169); TG(18:3(9Z,12Z,15Z)/14:0/18:4(6Z,9Z,12Z,15Z)) (PMID 12235169); TG(18:3(9Z,12Z,15Z)/14:0/20:4(8Z,11Z,14Z,17Z)) (PMID 12235169); TG(18:3(9Z,12Z,15Z)/14:0/20:5(5Z,8Z,11Z,14Z,17Z)) (PMID 12235169); TG(18:3(9Z,12Z,15Z)/14:0/22:5(7Z,10Z,13Z,16Z,19Z)) (PMID 12235169); TG(18:3(9Z,12Z,15Z)/14:0/O-18:0) (PMID 12235169); TG(18:3(9Z,12Z,15Z)/15:0/18:3(9Z,12Z,15Z)) (PMID 12235169); TG(18:3(9Z,12Z,15Z)/15:0/18:4(6Z,9Z,12Z,15Z)) (PMID 12235169); TG(18:3(9Z,12Z,15Z)/15:0/20:4(8Z,11Z,14Z,17Z)) (PMID 12235169); TG(18:3(9Z,12Z,15Z)/15:0/20:5(5Z,8Z,11Z,14Z,17Z)) (PMID 12235169); TG(18:3(9Z,12Z,15Z)/15:0/22:5(7Z,10Z,13Z,16Z,19Z)) (PMID 12235169); TG(18:3(9Z,12Z,15Z)/15:0/22:6(4Z,7Z,10Z,13Z,16Z,19Z)) (PMID 12235169); TG(18:3(9Z,12Z,15Z)/15:0/O-18:0) (PMID 12235169); TG(18:3(9Z,12Z,15Z)/16:0/18:4(6Z,9Z,12Z,15Z)) (PMID 12235169); TG(18:3(9Z,12Z,15Z)/16:0/20:4(8Z,11Z,14Z,17Z)) (PMID 12235169); TG(18:3(9Z,12Z,15Z)/16:0/20:5(5Z,8Z,11Z,14Z,17Z)) (PMID 12235169); TG(18:3(9Z,12Z,15Z)/16:0/22:5(7Z,10Z,13Z,16Z,19Z)) (PMID 12235169); TG(18:3(9Z,12Z,15Z)/16:0/O-18:0) (PMID 12235169); TG(18:3(9Z,12Z,15Z)/18:0/18:4(6Z,9Z,12Z,15Z)) (PMID 12235169); TG(18:3(9Z,12Z,15Z)/18:0/20:4(8Z,11Z,14Z,17Z)) (PMID 12235169); TG(18:3(9Z,12Z,15Z)/18:0/20:5(5Z,8Z,11Z,14Z,17Z)) (PMID 12235169); TG(18:3(9Z,12Z,15Z)/18:0/22:5(7Z,10Z,13Z,16Z,19Z)) (PMID 12235169); TG(18:3(9Z,12Z,15Z)/18:0/22:6(4Z,7Z,10Z,13Z,16Z,19Z)) (PMID 12235169); TG(18:3(9Z,12Z,15Z)/18:0/O-18:0) (PMID 12235169); TG(18:3(9Z,12Z,15Z)/20:0/18:3(9Z,12Z,15Z)) (PMID 12235169); TG(18:3(9Z,12Z,15Z)/20:0/18:4(6Z,9Z,12Z,15Z)) (PMID 12235169); TG(18:3(9Z,12Z,15Z)/20:0/20:4(8Z,11Z,14Z,17Z)) (PMID 12235169); TG(18:3(9Z,12Z,15Z)/20:0/20:5(5Z,8Z,11Z,14Z,17Z)) (PMID 12235169); TG(18:3(9Z,12Z,15Z)/20:0/22:5(7Z,10Z,13Z,16Z,19Z)) (PMID 12235169); TG(18:3(9Z,12Z,15Z)/20:0/22:6(4Z,7Z,10Z,13Z,16Z,19Z)) (PMID 12235169); TG(18:3(9Z,12Z,15Z)/20:0/O-18:0) (PMID 12235169); TG(18:3(9Z,12Z,15Z)/22:0/18:3(9Z,12Z,15Z)) (PMID 12235169); TG(18:3(9Z,12Z,15Z)/22:0/18:4(6Z,9Z,12Z,15Z)) (PMID 12235169); TG(18:3(9Z,12Z,15Z)/22:0/20:4(8Z,11Z,14Z,17Z)) (PMID 12235169); TG(18:3(9Z,12Z,15Z)/22:0/20:5(5Z,8Z,11Z,14Z,17Z)) (PMID 12235169); TG(18:3(9Z,12Z,15Z)/22:0/22:5(7Z,10Z,13Z,16Z,19Z)) (PMID 12235169); TG(18:3(9Z,12Z,15Z)/22:0/22:6(4Z,7Z,10Z,13Z,16Z,19Z)) (PMID 12235169); TG(18:3(9Z,12Z,15Z)/22:0/O-18:0) (PMID 12235169); TG(18:3(9Z,12Z,15Z)/24:0/18:3(9Z,12Z,15Z)) (PMID 12235169); TG(18:3(9Z,12Z,15Z)/24:0/18:4(6Z,9Z,12Z,15Z)) (PMID 12235169); TG(18:3(9Z,12Z,15Z)/24:0/20:4(8Z,11Z,14Z,17Z)) (PMID 12235169); TG(18:3(9Z,12Z,15Z)/24:0/20:5(5Z,8Z,11Z,14Z,17Z)) (PMID 12235169); TG(18:3(9Z,12Z,15Z)/24:0/22:5(7Z,10Z,13Z,16Z,19Z)) (PMID 12235169); TG(18:3(9Z,12Z,15Z)/24:0/22:6(4Z,7Z,10Z,13Z,16Z,19Z)) (PMID 12235169); TG(18:3(9Z,12Z,15Z)/24:0/O-18:0) (PMID 12235169); TG(18:3(9Z,12Z,15Z)/14:1(9Z)/18:3(9Z,12Z,15Z)) (PMID 12235169); TG(18:3(9Z,12Z,15Z)/14:1(9Z)/18:4(6Z,9Z,12Z,15Z)) (PMID 12235169); TG(18:3(9Z,12Z,15Z)/14:1(9Z)/20:4(8Z,11Z,14Z,17Z)) (PMID 12235169); TG(18:3(9Z,12Z,15Z)/14:1(9Z)/20:5(5Z,8Z,11Z,14Z,17Z)) (PMID 12235169); TG(18:3(9Z,12Z,15Z)/14:1(9Z)/22:5(7Z,10Z,13Z,16Z,19Z)) (PMID 12235169); TG(18:3(9Z,12Z,15Z)/14:1(9Z)/22:6(4Z,7Z,10Z,13Z,16Z,19Z)) (PMID 12235169); TG(18:3(9Z,12Z,15Z)/14:1(9Z)/O-18:0) (PMID 12235169); TG(18:3(9Z,12Z,15Z)/16:1(9Z)/18:3(9Z,12Z,15Z)) (PMID 12235169); TG(18:3(9Z,12Z,15Z)/16:1(9Z)/18:4(6Z,9Z,12Z,15Z)) (PMID 12235169); TG(18:3(9Z,12Z,15Z)/16:1(9Z)/20:4(8Z,11Z,14Z,17Z)) (PMID 12235169); TG(18:3(9Z,12Z,15Z)/16:1(9Z)/20:5(5Z,8Z,11Z,14Z,17Z)) (PMID 12235169); TG(18:3(9Z,12Z,15Z)/16:1(9Z)/22:5(7Z,10Z,13Z,16Z,19Z)) (PMID 12235169); TG(18:3(9Z,12Z,15Z)/16:1(9Z)/22:6(4Z,7Z,10Z,13Z,16Z,19Z)) (PMID 12235169); TG(18:3(9Z,12Z,15Z)/16:1(9Z)/O-18:0) (PMID 12235169); TG(18:3(9Z,12Z,15Z)/18:1(11Z)/18:4(6Z,9Z,12Z,15Z)) (PMID 12235169); TG(18:3(9Z,12Z,15Z)/18:1(11Z)/20:4(8Z,11Z,14Z,17Z)) (PMID 12235169); TG(18:3(9Z,12Z,15Z)/18:1(11Z)/20:5(5Z,8Z,11Z,14Z,17Z)) (PMID 12235169); TG(18:3(9Z,12Z,15Z)/18:1(11Z)/22:5(7Z,10Z,13Z,16Z,19Z)) (PMID 12235169); TG(18:3(9Z,12Z,15Z)/18:1(11Z)/22:6(4Z,7Z,10Z,13Z,16Z,19Z)) (PMID 12235169); TG(18:3(9Z,12Z,15Z)/18:1(11Z)/O-18:0) (PMID 12235169); TG(18:3(9Z,12Z,15Z)/18:1(9Z)/18:4(6Z,9Z,12Z,15Z)) (PMID 12235169); TG(18:3(9Z,12Z,15Z)/18:1(9Z)/20:4(8Z,11Z,14Z,17Z)) (PMID 12235169); TG(18:3(9Z,12Z,15Z)/18:1(9Z)/O-18:0) (PMID 12235169); TG(18:3(9Z,12Z,15Z)/20:1(11Z)/18:3(9Z,12Z,15Z)) (PMID 12235169); TG(18:3(9Z,12Z,15Z)/20:1(11Z)/18:4(6Z,9Z,12Z,15Z)) (PMID 12235169); TG(18:3(9Z,12Z,15Z)/20:1(11Z)/20:4(8Z,11Z,14Z,17Z)) (PMID 12235169); TG(18:3(9Z,12Z,15Z)/20:1(11Z)/20:5(5Z,8Z,11Z,14Z,17Z)) (PMID 12235169); TG(18:3(9Z,12Z,15Z)/20:1(11Z)/22:5(7Z,10Z,13Z,16Z,19Z)) (PMID 12235169); TG(18:3(9Z,12Z,15Z)/20:1(11Z)/22:6(4Z,7Z,10Z,13Z,16Z,19Z)) (PMID 12235169); TG(18:3(9Z,12Z,15Z)/20:1(11Z)/O-18:0) (PMID 12235169); TG(18:3(9Z,12Z,15Z)/20:3(5Z,8Z,11Z)/18:3(9Z,12Z,15Z)) (PMID 12235169); TG(18:3(9Z,12Z,15Z)/20:3(5Z,8Z,11Z)/18:4(6Z,9Z,12Z,15Z)) (PMID 12235169); TG(18:3(9Z,12Z,15Z)/20:3(5Z,8Z,11Z)/20:4(8Z,11Z,14Z,17Z)) (PMID 12235169); TG(18:3(9Z,12Z,15Z)/20:3(5Z,8Z,11Z)/20:5(5Z,8Z,11Z,14Z,17Z)) (PMID 12235169); TG(18:3(9Z,12Z,15Z)/20:3(5Z,8Z,11Z)/22:5(7Z,10Z,13Z,16Z,19Z)) (PMID 12235169); TG(18:3(9Z,12Z,15Z)/20:3(5Z,8Z,11Z)/22:6(4Z,7Z,10Z,13Z,16Z,19Z)) (PMID 12235169); TG(18:3(9Z,12Z,15Z)/20:3(5Z,8Z,11Z)/O-18:0) (PMID 12235169); TG(18:3(9Z,12Z,15Z)/22:1(13Z)/18:3(9Z,12Z,15Z)) (PMID 12235169); TG(18:3(9Z,12Z,15Z)/22:1(13Z)/18:4(6Z,9Z,12Z,15Z)) (PMID 12235169); TG(18:3(9Z,12Z,15Z)/22:1(13Z)/20:4(8Z,11Z,14Z,17Z)) (PMID 12235169); TG(18:3(9Z,12Z,15Z)/22:1(13Z)/20:5(5Z,8Z,11Z,14Z,17Z)) (PMID 12235169); TG(18:3(9Z,12Z,15Z)/22:1(13Z)/22:5(7Z,10Z,13Z,16Z,19Z)) (PMID 12235169); TG(18:3(9Z,12Z,15Z)/22:1(13Z)/22:6(4Z,7Z,10Z,13Z,16Z,19Z)) (PMID 12235169); TG(18:3(9Z,12Z,15Z)/22:1(13Z)/O-18:0) (PMID 12235169); TG(18:3(9Z,12Z,15Z)/24:1(15Z)/18:3(9Z,12Z,15Z)) (PMID 12235169); TG(18:3(9Z,12Z,15Z)/24:1(15Z)/18:4(6Z,9Z,12Z,15Z)) (PMID 12235169); TG(18:3(9Z,12Z,15Z)/24:1(15Z)/20:4(8Z,11Z,14Z,17Z)) (PMID 12235169); TG(18:3(9Z,12Z,15Z)/24:1(15Z)/20:5(5Z,8Z,11Z,14Z,17Z)) (PMID 12235169); TG(18:3(9Z,12Z,15Z)/24:1(15Z)/22:5(7Z,10Z,13Z,16Z,19Z)) (PMID 12235169); TG(18:3(9Z,12Z,15Z)/24:1(15Z)/22:6(4Z,7Z,10Z,13Z,16Z,19Z)) (PMID 12235169); TG(18:3(9Z,12Z,15Z)/24:1(15Z)/O-18:0) (PMID 12235169); TG(18:3(9Z,12Z,15Z)/18:2(9Z,12Z)/18:4(6Z,9Z,12Z,15Z)) (PMID 12235169); TG(18:3(9Z,12Z,15Z)/18:2(9Z,12Z)/20:4(8Z,11Z,14Z,17Z)) (PMID 12235169); TG(18:3(9Z,12Z,15Z)/18:2(9Z,12Z)/O-18:0) (PMID 12235169); TG(18:3(9Z,12Z,15Z)/18:3(6Z,9Z,12Z)/18:3(9Z,12Z,15Z)) (PMID 12235169); TG(18:3(9Z,12Z,15Z)/18:3(6Z,9Z,12Z)/18:4(6Z,9Z,12Z,15Z)) (PMID 12235169); TG(18:3(9Z,12Z,15Z)/18:3(6Z,9Z,12Z)/20:4(8Z,11Z,14Z,17Z)) (PMID 12235169); TG(18:3(9Z,12Z,15Z)/18:3(6Z,9Z,12Z)/20:5(5Z,8Z,11Z,14Z,17Z)) (PMID 12235169); TG(18:3(9Z,12Z,15Z)/18:3(6Z,9Z,12Z)/22:5(7Z,10Z,13Z,16Z,19Z)) (PMID 12235169); TG(18:3(9Z,12Z,15Z)/18:3(6Z,9Z,12Z)/22:6(4Z,7Z,10Z,13Z,16Z,19Z)) (PMID 12235169); TG(18:3(9Z,12Z,15Z)/18:3(6Z,9Z,12Z)/O-18:0) (PMID 12235169); TG(18:3(9Z,12Z,15Z)/20:2n6/18:3(9Z,12Z,15Z)) (PMID 12235169); TG(18:3(9Z,12Z,15Z)/20:2n6/18:4(6Z,9Z,12Z,15Z)) (PMID 12235169); TG(18:3(9Z,12Z,15Z)/20:2n6/20:4(8Z,11Z,14Z,17Z)) (PMID 12235169); TG(18:3(9Z,12Z,15Z)/20:2n6/20:5(5Z,8Z,11Z,14Z,17Z)) (PMID 12235169); TG(18:3(9Z,12Z,15Z)/20:2n6/22:5(7Z,10Z,13Z,16Z,19Z)) (PMID 12235169); TG(18:3(9Z,12Z,15Z)/20:2n6/22:6(4Z,7Z,10Z,13Z,16Z,19Z)) (PMID 12235169); TG(18:3(9Z,12Z,15Z)/20:2n6/O-18:0) (PMID 12235169); TG(18:3(9Z,12Z,15Z)/20:3n6/18:3(9Z,12Z,15Z)) (PMID 12235169); TG(18:3(9Z,12Z,15Z)/20:3n6/18:4(6Z,9Z,12Z,15Z)) (PMID 12235169); TG(18:3(9Z,12Z,15Z)/20:3n6/20:4(8Z,11Z,14Z,17Z)) (PMID 12235169); TG(18:3(9Z,12Z,15Z)/20:3n6/20:5(5Z,8Z,11Z,14Z,17Z)) (PMID 12235169); TG(18:3(9Z,12Z,15Z)/20:3n6/22:5(7Z,10Z,13Z,16Z,19Z)) (PMID 12235169); TG(18:3(9Z,12Z,15Z)/20:3n6/22:6(4Z,7Z,10Z,13Z,16Z,19Z)) (PMID 12235169); TG(18:3(9Z,12Z,15Z)/20:3n6/O-18:0) (PMID 12235169); TG(18:3(9Z,12Z,15Z)/20:4(5Z,8Z,11Z,14Z)/18:4(6Z,9Z,12Z,15Z)) (PMID 12235169); TG(18:3(9Z,12Z,15Z)/20:4(5Z,8Z,11Z,14Z)/20:4(8Z,11Z,14Z,17Z)) (PMID 12235169); TG(18:3(9Z,12Z,15Z)/20:4(5Z,8Z,11Z,14Z)/O-18:0) (PMID 12235169); TG(18:3(9Z,12Z,15Z)/22:2(13Z,16Z)/18:3(9Z,12Z,15Z)) (PMID 12235169); TG(18:3(9Z,12Z,15Z)/22:2(13Z,16Z)/18:4(6Z,9Z,12Z,15Z)) (PMID 12235169); TG(18:3(9Z,12Z,15Z)/22:2(13Z,16Z)/20:4(8Z,11Z,14Z,17Z)) (PMID 12235169); TG(18:3(9Z,12Z,15Z)/22:2(13Z,16Z)/20:5(5Z,8Z,11Z,14Z,17Z)) (PMID 12235169); TG(18:3(9Z,12Z,15Z)/22:2(13Z,16Z)/22:5(7Z,10Z,13Z,16Z,19Z)) (PMID 12235169); TG(18:3(9Z,12Z,15Z)/22:2(13Z,16Z)/22:6(4Z,7Z,10Z,13Z,16Z,19Z)) (PMID 12235169); TG(18:3(9Z,12Z,15Z)/22:2(13Z,16Z)/O-18:0) (PMID 12235169); TG(18:3(9Z,12Z,15Z)/22:4(7Z,10Z,13Z,16Z)/18:3(9Z,12Z,15Z)) (PMID 12235169); TG(18:3(9Z,12Z,15Z)/22:4(7Z,10Z,13Z,16Z)/18:4(6Z,9Z,12Z,15Z)) (PMID 12235169); TG(18:3(9Z,12Z,15Z)/22:4(7Z,10Z,13Z,16Z)/20:4(8Z,11Z,14Z,17Z)) (PMID 12235169); TG(18:3(9Z,12Z,15Z)/22:4(7Z,10Z,13Z,16Z)/20:5(5Z,8Z,11Z,14Z,17Z)) (PMID 12235169); TG(18:3(9Z,12Z,15Z)/22:4(7Z,10Z,13Z,16Z)/22:5(7Z,10Z,13Z,16Z,19Z)) (PMID 12235169); TG(18:3(9Z,12Z,15Z)/22:4(7Z,10Z,13Z,16Z)/22:6(4Z,7Z,10Z,13Z,16Z,19Z)) (PMID 12235169); TG(18:3(9Z,12Z,15Z)/22:4(7Z,10Z,13Z,16Z)/O-18:0) (PMID 12235169); TG(18:3(9Z,12Z,15Z)/22:5(4Z,7Z,10Z,13Z,16Z)/18:3(9Z,12Z,15Z)) (PMID 12235169); TG(18:3(9Z,12Z,15Z)/22:5(4Z,7Z,10Z,13Z,16Z)/18:4(6Z,9Z,12Z,15Z)) (PMID 12235169); TG(18:3(9Z,12Z,15Z)/22:5(4Z,7Z,10Z,13Z,16Z)/20:4(8Z,11Z,14Z,17Z)) (PMID 12235169); TG(18:3(9Z,12Z,15Z)/22:5(4Z,7Z,10Z,13Z,16Z)/20:5(5Z,8Z,11Z,14Z,17Z)) (PMID 12235169); TG(18:3(9Z,12Z,15Z)/22:5(4Z,7Z,10Z,13Z,16Z)/22:5(7Z,10Z,13Z,16Z,19Z)) (PMID 12235169); TG(18:3(9Z,12Z,15Z)/22:5(4Z,7Z,10Z,13Z,16Z)/22:6(4Z,7Z,10Z,13Z,16Z,19Z)) (PMID 12235169); TG(18:3(9Z,12Z,15Z)/22:5(4Z,7Z,10Z,13Z,16Z)/O-18:0) (PMID 12235169); TG(18:3(9Z,12Z,15Z)/18:3(9Z,12Z,15Z)/18:3(9Z,12Z,15Z)) (PMID 12235169); TG(18:3(9Z,12Z,15Z)/18:3(9Z,12Z,15Z)/18:4(6Z,9Z,12Z,15Z)) (PMID 12235169); TG(18:3(9Z,12Z,15Z)/18:3(9Z,12Z,15Z)/20:4(8Z,11Z,14Z,17Z)) (PMID 12235169); TG(18:3(9Z,12Z,15Z)/18:3(9Z,12Z,15Z)/20:5(5Z,8Z,11Z,14Z,17Z)) (PMID 12235169); TG(18:3(9Z,12Z,15Z)/18:3(9Z,12Z,15Z)/O-18:0) (PMID 12235169); TG(18:3(9Z,12Z,15Z)/18:4(6Z,9Z,12Z,15Z)/18:3(9Z,12Z,15Z)) (PMID 12235169); TG(18:3(9Z,12Z,15Z)/18:4(6Z,9Z,12Z,15Z)/18:4(6Z,9Z,12Z,15Z)) (PMID 12235169); TG(18:3(9Z,12Z,15Z)/18:4(6Z,9Z,12Z,15Z)/20:4(8Z,11Z,14Z,17Z)) (PMID 12235169); TG(18:3(9Z,12Z,15Z)/18:4(6Z,9Z,12Z,15Z)/20:5(5Z,8Z,11Z,14Z,17Z)) (PMID 12235169); TG(18:3(9Z,12Z,15Z)/18:4(6Z,9Z,12Z,15Z)/22:5(7Z,10Z,13Z,16Z,19Z)) (PMID 12235169); TG(18:3(9Z,12Z,15Z)/18:4(6Z,9Z,12Z,15Z)/22:6(4Z,7Z,10Z,13Z,16Z,19Z)) (PMID 12235169); TG(18:3(9Z,12Z,15Z)/18:4(6Z,9Z,12Z,15Z)/O-18:0) (PMID 12235169); TG(18:3(9Z,12Z,15Z)/20:4(8Z,11Z,14Z,17Z)/18:3(9Z,12Z,15Z)) (PMID 12235169); TG(18:3(9Z,12Z,15Z)/20:4(8Z,11Z,14Z,17Z)/18:4(6Z,9Z,12Z,15Z)) (PMID 12235169); TG(18:3(9Z,12Z,15Z)/20:4(8Z,11Z,14Z,17Z)/20:4(8Z,11Z,14Z,17Z)) (PMID 12235169); TG(18:3(9Z,12Z,15Z)/20:4(8Z,11Z,14Z,17Z)/20:5(5Z,8Z,11Z,14Z,17Z)) (PMID 12235169); TG(18:3(9Z,12Z,15Z)/20:4(8Z,11Z,14Z,17Z)/22:5(7Z,10Z,13Z,16Z,19Z)) (PMID 12235169); TG(18:3(9Z,12Z,15Z)/20:4(8Z,11Z,14Z,17Z)/22:6(4Z,7Z,10Z,13Z,16Z,19Z)) (PMID 12235169); TG(18:3(9Z,12Z,15Z)/20:4(8Z,11Z,14Z,17Z)/O-18:0) (PMID 12235169); TG(18:3(9Z,12Z,15Z)/20:5(5Z,8Z,11Z,14Z,17Z)/18:3(9Z,12Z,15Z)) (PMID 12235169); TG(18:3(9Z,12Z,15Z)/20:5(5Z,8Z,11Z,14Z,17Z)/18:4(6Z,9Z,12Z,15Z)) (PMID 12235169); TG(18:3(9Z,12Z,15Z)/20:5(5Z,8Z,11Z,14Z,17Z)/20:4(8Z,11Z,14Z,17Z)) (PMID 12235169); TG(18:3(9Z,12Z,15Z)/20:5(5Z,8Z,11Z,14Z,17Z)/20:5(5Z,8Z,11Z,14Z,17Z)) (PMID 12235169); TG(18:3(9Z,12Z,15Z)/20:5(5Z,8Z,11Z,14Z,17Z)/22:5(7Z,10Z,13Z,16Z,19Z)) (PMID 12235169); TG(18:3(9Z,12Z,15Z)/20:5(5Z,8Z,11Z,14Z,17Z)/22:6(4Z,7Z,10Z,13Z,16Z,19Z)) (PMID 12235169); TG(18:3(9Z,12Z,15Z)/20:5(5Z,8Z,11Z,14Z,17Z)/O-18:0) (PMID 12235169); TG(18:3(9Z,12Z,15Z)/22:5(7Z,10Z,13Z,16Z,19Z)/18:3(9Z,12Z,15Z)) (PMID 12235169); TG(18:3(9Z,12Z,15Z)/22:5(7Z,10Z,13Z,16Z,19Z)/18:4(6Z,9Z,12Z,15Z)) (PMID 12235169); TG(18:3(9Z,12Z,15Z)/22:5(7Z,10Z,13Z,16Z,19Z)/20:4(8Z,11Z,14Z,17Z)) (PMID 12235169); TG(18:3(9Z,12Z,15Z)/22:5(7Z,10Z,13Z,16Z,19Z)/20:5(5Z,8Z,11Z,14Z,17Z)) (PMID 12235169); TG(18:3(9Z,12Z,15Z)/22:5(7Z,10Z,13Z,16Z,19Z)/22:5(7Z,10Z,13Z,16Z,19Z)) (PMID 12235169); TG(18:3(9Z,12Z,15Z)/22:5(7Z,10Z,13Z,16Z,19Z)/22:6(4Z,7Z,10Z,13Z,16Z,19Z)) (PMID 12235169); TG(18:3(9Z,12Z,15Z)/22:5(7Z,10Z,13Z,16Z,19Z)/O-18:0) (PMID 12235169); TG(18:3(9Z,12Z,15Z)/22:6(4Z,7Z,10Z,13Z,16Z,19Z)/18:3(9Z,12Z,15Z)) (PMID 12235169); TG(18:3(9Z,12Z,15Z)/22:6(4Z,7Z,10Z,13Z,16Z,19Z)/18:4(6Z,9Z,12Z,15Z)) (PMID 12235169); TG(18:3(9Z,12Z,15Z)/22:6(4Z,7Z,10Z,13Z,16Z,19Z)/20:4(8Z,11Z,14Z,17Z)) (PMID 12235169); TG(18:3(9Z,12Z,15Z)/22:6(4Z,7Z,10Z,13Z,16Z,19Z)/20:5(5Z,8Z,11Z,14Z,17Z)) (PMID 12235169); TG(18:3(9Z,12Z,15Z)/22:6(4Z,7Z,10Z,13Z,16Z,19Z)/22:5(7Z,10Z,13Z,16Z,19Z)) (PMID 12235169); TG(18:3(9Z,12Z,15Z)/22:6(4Z,7Z,10Z,13Z,16Z,19Z)/22:6(4Z,7Z,10Z,13Z,16Z,19Z)) (PMID 12235169); TG(18:3(9Z,12Z,15Z)/22:6(4Z,7Z,10Z,13Z,16Z,19Z)/O-18:0) (PMID 12235169); TG(18:3(9Z,12Z,15Z)/O-18:0/18:3(9Z,12Z,15Z)) (PMID 12235169); TG(18:3(9Z,12Z,15Z)/O-18:0/18:4(6Z,9Z,12Z,15Z)) (PMID 12235169); TG(18:3(9Z,12Z,15Z)/O-18:0/20:4(8Z,11Z,14Z,17Z)) (PMID 12235169); TG(18:3(9Z,12Z,15Z)/O-18:0/20:5(5Z,8Z,11Z,14Z,17Z)) (PMID 12235169); TG(18:3(9Z,12Z,15Z)/O-18:0/22:5(7Z,10Z,13Z,16Z,19Z)) (PMID 12235169); TG(18:3(9Z,12Z,15Z)/O-18:0/22:6(4Z,7Z,10Z,13Z,16Z,19Z)) (PMID 12235169); TG(18:4(6Z,9Z,12Z,15Z)/14:0/18:4(6Z,9Z,12Z,15Z)) (PMID 12235169); TG(18:4(6Z,9Z,12Z,15Z)/14:0/20:4(8Z,11Z,14Z,17Z)) (PMID 12235169); TG(18:4(6Z,9Z,12Z,15Z)/14:0/20:5(5Z,8Z,11Z,14Z,17Z)) (PMID 12235169); TG(18:4(6Z,9Z,12Z,15Z)/14:0/22:5(7Z,10Z,13Z,16Z,19Z)) (PMID 12235169); TG(18:4(6Z,9Z,12Z,15Z)/14:0/22:6(4Z,7Z,10Z,13Z,16Z,19Z)) (PMID 12235169); TG(18:4(6Z,9Z,12Z,15Z)/14:0/O-18:0) (PMID 12235169); TG(18:4(6Z,9Z,12Z,15Z)/15:0/18:4(6Z,9Z,12Z,15Z)) (PMID 12235169); TG(18:4(6Z,9Z,12Z,15Z)/15:0/20:4(8Z,11Z,14Z,17Z)) (PMID 12235169); TG(18:4(6Z,9Z,12Z,15Z)/15:0/20:5(5Z,8Z,11Z,14Z,17Z)) (PMID 12235169); TG(18:4(6Z,9Z,12Z,15Z)/15:0/22:5(7Z,10Z,13Z,16Z,19Z)) (PMID 12235169); TG(18:4(6Z,9Z,12Z,15Z)/15:0/22:6(4Z,7Z,10Z,13Z,16Z,19Z)) (PMID 12235169); TG(18:4(6Z,9Z,12Z,15Z)/15:0/O-18:0) (PMID 12235169); TG(18:4(6Z,9Z,12Z,15Z)/16:0/18:4(6Z,9Z,12Z,15Z)) (PMID 12235169); TG(18:4(6Z,9Z,12Z,15Z)/16:0/20:4(8Z,11Z,14Z,17Z)) (PMID 12235169); TG(18:4(6Z,9Z,12Z,15Z)/16:0/20:5(5Z,8Z,11Z,14Z,17Z)) (PMID 12235169); TG(18:4(6Z,9Z,12Z,15Z)/16:0/22:5(7Z,10Z,13Z,16Z,19Z)) (PMID 12235169); TG(18:4(6Z,9Z,12Z,15Z)/16:0/22:6(4Z,7Z,10Z,13Z,16Z,19Z)) (PMID 12235169); TG(18:4(6Z,9Z,12Z,15Z)/16:0/O-18:0) (PMID 12235169); TG(18:4(6Z,9Z,12Z,15Z)/18:0/18:4(6Z,9Z,12Z,15Z)) (PMID 12235169); TG(18:4(6Z,9Z,12Z,15Z)/18:0/20:4(8Z,11Z,14Z,17Z)) (PMID 12235169); TG(18:4(6Z,9Z,12Z,15Z)/18:0/20:5(5Z,8Z,11Z,14Z,17Z)) (PMID 12235169); TG(18:4(6Z,9Z,12Z,15Z)/18:0/22:5(7Z,10Z,13Z,16Z,19Z)) (PMID 12235169); TG(18:4(6Z,9Z,12Z,15Z)/18:0/22:6(4Z,7Z,10Z,13Z,16Z,19Z)) (PMID 12235169); TG(18:4(6Z,9Z,12Z,15Z)/18:0/O-18:0) (PMID 12235169); TG(18:4(6Z,9Z,12Z,15Z)/20:0/18:4(6Z,9Z,12Z,15Z)) (PMID 12235169); TG(18:4(6Z,9Z,12Z,15Z)/20:0/20:4(8Z,11Z,14Z,17Z)) (PMID 12235169); TG(18:4(6Z,9Z,12Z,15Z)/20:0/20:5(5Z,8Z,11Z,14Z,17Z)) (PMID 12235169); TG(18:4(6Z,9Z,12Z,15Z)/20:0/22:5(7Z,10Z,13Z,16Z,19Z)) (PMID 12235169); TG(18:4(6Z,9Z,12Z,15Z)/20:0/22:6(4Z,7Z,10Z,13Z,16Z,19Z)) (PMID 12235169); TG(18:4(6Z,9Z,12Z,15Z)/20:0/O-18:0) (PMID 12235169); TG(18:4(6Z,9Z,12Z,15Z)/22:0/18:4(6Z,9Z,12Z,15Z)) (PMID 12235169); TG(18:4(6Z,9Z,12Z,15Z)/22:0/20:4(8Z,11Z,14Z,17Z)) (PMID 12235169); TG(18:4(6Z,9Z,12Z,15Z)/22:0/20:5(5Z,8Z,11Z,14Z,17Z)) (PMID 12235169); TG(18:4(6Z,9Z,12Z,15Z)/22:0/22:5(7Z,10Z,13Z,16Z,19Z)) (PMID 12235169); TG(18:4(6Z,9Z,12Z,15Z)/22:0/22:6(4Z,7Z,10Z,13Z,16Z,19Z)) (PMID 12235169); TG(18:4(6Z,9Z,12Z,15Z)/22:0/O-18:0) (PMID 12235169); TG(18:4(6Z,9Z,12Z,15Z)/24:0/18:4(6Z,9Z,12Z,15Z)) (PMID 12235169); TG(18:4(6Z,9Z,12Z,15Z)/24:0/20:4(8Z,11Z,14Z,17Z)) (PMID 12235169); TG(18:4(6Z,9Z,12Z,15Z)/24:0/20:5(5Z,8Z,11Z,14Z,17Z)) (PMID 12235169); TG(18:4(6Z,9Z,12Z,15Z)/24:0/22:5(7Z,10Z,13Z,16Z,19Z)) (PMID 12235169); TG(18:4(6Z,9Z,12Z,15Z)/24:0/22:6(4Z,7Z,10Z,13Z,16Z,19Z)) (PMID 12235169); TG(18:4(6Z,9Z,12Z,15Z)/24:0/O-18:0) (PMID 12235169); TG(18:4(6Z,9Z,12Z,15Z)/14:1(9Z)/18:4(6Z,9Z,12Z,15Z)) (PMID 12235169); TG(18:4(6Z,9Z,12Z,15Z)/14:1(9Z)/20:4(8Z,11Z,14Z,17Z)) (PMID 12235169); TG(18:4(6Z,9Z,12Z,15Z)/14:1(9Z)/20:5(5Z,8Z,11Z,14Z,17Z)) (PMID 12235169); TG(18:4(6Z,9Z,12Z,15Z)/14:1(9Z)/22:5(7Z,10Z,13Z,16Z,19Z)) (PMID 12235169); TG(18:4(6Z,9Z,12Z,15Z)/14:1(9Z)/22:6(4Z,7Z,10Z,13Z,16Z,19Z)) (PMID 12235169); TG(18:4(6Z,9Z,12Z,15Z)/14:1(9Z)/O-18:0) (PMID 12235169); TG(18:4(6Z,9Z,12Z,15Z)/16:1(9Z)/18:4(6Z,9Z,12Z,15Z)) (PMID 12235169); TG(18:4(6Z,9Z,12Z,15Z)/16:1(9Z)/20:4(8Z,11Z,14Z,17Z)) (PMID 12235169); TG(18:4(6Z,9Z,12Z,15Z)/16:1(9Z)/20:5(5Z,8Z,11Z,14Z,17Z)) (PMID 12235169); TG(18:4(6Z,9Z,12Z,15Z)/16:1(9Z)/22:5(7Z,10Z,13Z,16Z,19Z)) (PMID 12235169); TG(18:4(6Z,9Z,12Z,15Z)/16:1(9Z)/22:6(4Z,7Z,10Z,13Z,16Z,19Z)) (PMID 12235169); TG(18:4(6Z,9Z,12Z,15Z)/16:1(9Z)/O-18:0) (PMID 12235169); TG(18:4(6Z,9Z,12Z,15Z)/18:1(11Z)/18:4(6Z,9Z,12Z,15Z)) (PMID 12235169); TG(18:4(6Z,9Z,12Z,15Z)/18:1(11Z)/20:4(8Z,11Z,14Z,17Z)) (PMID 12235169); TG(18:4(6Z,9Z,12Z,15Z)/18:1(11Z)/20:5(5Z,8Z,11Z,14Z,17Z)) (PMID 12235169); TG(18:4(6Z,9Z,12Z,15Z)/18:1(11Z)/22:5(7Z,10Z,13Z,16Z,19Z)) (PMID 12235169); TG(18:4(6Z,9Z,12Z,15Z)/18:1(11Z)/22:6(4Z,7Z,10Z,13Z,16Z,19Z)) (PMID 12235169); TG(18:4(6Z,9Z,12Z,15Z)/18:1(11Z)/O-18:0) (PMID 12235169); TG(18:4(6Z,9Z,12Z,15Z)/18:1(9Z)/18:4(6Z,9Z,12Z,15Z)) (PMID 12235169); TG(18:4(6Z,9Z,12Z,15Z)/18:1(9Z)/20:4(8Z,11Z,14Z,17Z)) (PMID 12235169); TG(18:4(6Z,9Z,12Z,15Z)/18:1(9Z)/20:5(5Z,8Z,11Z,14Z,17Z)) (PMID 12235169); TG(18:4(6Z,9Z,12Z,15Z)/18:1(9Z)/22:5(7Z,10Z,13Z,16Z,19Z)) (PMID 12235169); TG(18:4(6Z,9Z,12Z,15Z)/18:1(9Z)/22:6(4Z,7Z,10Z,13Z,16Z,19Z)) (PMID 12235169); TG(18:4(6Z,9Z,12Z,15Z)/18:1(9Z)/O-18:0) (PMID 12235169); TG(18:4(6Z,9Z,12Z,15Z)/20:1(11Z)/18:4(6Z,9Z,12Z,15Z)) (PMID 12235169); TG(18:4(6Z,9Z,12Z,15Z)/20:1(11Z)/20:4(8Z,11Z,14Z,17Z)) (PMID 12235169); TG(18:4(6Z,9Z,12Z,15Z)/20:1(11Z)/20:5(5Z,8Z,11Z,14Z,17Z)) (PMID 12235169); TG(18:4(6Z,9Z,12Z,15Z)/20:1(11Z)/22:5(7Z,10Z,13Z,16Z,19Z)) (PMID 12235169); TG(18:4(6Z,9Z,12Z,15Z)/20:1(11Z)/22:6(4Z,7Z,10Z,13Z,16Z,19Z)) (PMID 12235169); TG(18:4(6Z,9Z,12Z,15Z)/20:1(11Z)/O-18:0) (PMID 12235169); TG(18:4(6Z,9Z,12Z,15Z)/20:3(5Z,8Z,11Z)/18:4(6Z,9Z,12Z,15Z)) (PMID 12235169); TG(18:4(6Z,9Z,12Z,15Z)/20:3(5Z,8Z,11Z)/20:4(8Z,11Z,14Z,17Z)) (PMID 12235169); TG(18:4(6Z,9Z,12Z,15Z)/20:3(5Z,8Z,11Z)/20:5(5Z,8Z,11Z,14Z,17Z)) (PMID 12235169); TG(18:4(6Z,9Z,12Z,15Z)/20:3(5Z,8Z,11Z)/22:5(7Z,10Z,13Z,16Z,19Z)) (PMID 12235169); TG(18:4(6Z,9Z,12Z,15Z)/20:3(5Z,8Z,11Z)/22:6(4Z,7Z,10Z,13Z,16Z,19Z)) (PMID 12235169); TG(18:4(6Z,9Z,12Z,15Z)/20:3(5Z,8Z,11Z)/O-18:0) (PMID 12235169); TG(18:4(6Z,9Z,12Z,15Z)/22:1(13Z)/18:4(6Z,9Z,12Z,15Z)) (PMID 12235169); TG(18:4(6Z,9Z,12Z,15Z)/22:1(13Z)/20:4(8Z,11Z,14Z,17Z)) (PMID 12235169); TG(18:4(6Z,9Z,12Z,15Z)/22:1(13Z)/20:5(5Z,8Z,11Z,14Z,17Z)) (PMID 12235169); TG(18:4(6Z,9Z,12Z,15Z)/22:1(13Z)/22:5(7Z,10Z,13Z,16Z,19Z)) (PMID 12235169); TG(18:4(6Z,9Z,12Z,15Z)/22:1(13Z)/22:6(4Z,7Z,10Z,13Z,16Z,19Z)) (PMID 12235169); TG(18:4(6Z,9Z,12Z,15Z)/22:1(13Z)/O-18:0) (PMID 12235169); TG(18:4(6Z,9Z,12Z,15Z)/24:1(15Z)/18:4(6Z,9Z,12Z,15Z)) (PMID 12235169); TG(18:4(6Z,9Z,12Z,15Z)/24:1(15Z)/20:4(8Z,11Z,14Z,17Z)) (PMID 12235169); TG(18:4(6Z,9Z,12Z,15Z)/24:1(15Z)/20:5(5Z,8Z,11Z,14Z,17Z)) (PMID 12235169); TG(18:4(6Z,9Z,12Z,15Z)/24:1(15Z)/22:5(7Z,10Z,13Z,16Z,19Z)) (PMID 12235169); TG(18:4(6Z,9Z,12Z,15Z)/24:1(15Z)/22:6(4Z,7Z,10Z,13Z,16Z,19Z)) (PMID 12235169); TG(18:4(6Z,9Z,12Z,15Z)/24:1(15Z)/O-18:0) (PMID 12235169); TG(18:4(6Z,9Z,12Z,15Z)/18:2(9Z,12Z)/18:4(6Z,9Z,12Z,15Z)) (PMID 12235169); TG(18:4(6Z,9Z,12Z,15Z)/18:2(9Z,12Z)/20:4(8Z,11Z,14Z,17Z)) (PMID 12235169); TG(18:4(6Z,9Z,12Z,15Z)/18:2(9Z,12Z)/20:5(5Z,8Z,11Z,14Z,17Z)) (PMID 12235169); TG(18:4(6Z,9Z,12Z,15Z)/18:2(9Z,12Z)/22:5(7Z,10Z,13Z,16Z,19Z)) (PMID 12235169); TG(18:4(6Z,9Z,12Z,15Z)/18:2(9Z,12Z)/22:6(4Z,7Z,10Z,13Z,16Z,19Z)) (PMID 12235169); TG(18:4(6Z,9Z,12Z,15Z)/18:2(9Z,12Z)/O-18:0) (PMID 12235169); TG(18:4(6Z,9Z,12Z,15Z)/18:3(6Z,9Z,12Z)/18:4(6Z,9Z,12Z,15Z)) (PMID 12235169); TG(18:4(6Z,9Z,12Z,15Z)/18:3(6Z,9Z,12Z)/20:4(8Z,11Z,14Z,17Z)) (PMID 12235169)

Protein: Long-chain fatty acid transport protein 1 (gene SLC27A1, UniProt Q6PCB7, HMDBP03176, locus 19p13.11); also called FATP-1, Fatty acid transport protein 1, Solute carrier family 27 member 1 (part 35 of 38)